Path2Models BMID000000141792: Valine, leucine and isoleucine degradation
Organism: Rhodococcus equi (strain 103S)
25 reactions and 55 genes.
The model assigns no subsystems; reactions are grouped by the KEGG pathway of their KEGG reaction, so a group may be only a fragment of its pathway. Arrows are two-way because the pipeline did not curate directions.

1. succinyl-CoA:acetoacetate CoA-transferase, EC 2.8.3.5
   acetoacetate + succinyl-CoA(5-) ⇌ acetoacetyl-CoA(4-) + succinate(2-)  (intracellular)
   Genes: REQ_10640 or REQ_10650 or REQ_33540 or REQ_33550 or REQ_44230 or REQ_44240
   KEGG R00410

2. Acetyl-CoA:acetyl-CoA C-acetyltransferase, EC 2.3.1.16, 2.3.1.9
   CoA + acetoacetyl-CoA(4-) ⇌ 2 acetyl-CoA(4-)  (intracellular)
   Genes: REQ_03770 or REQ_07060 or REQ_07230 or REQ_07270 or REQ_12790 or REQ_17700 or REQ_21310 or REQ_33610 or REQ_41010 or REQ_43700
   KEGG R00238

3. (S)-3-hydroxy-3-methylglutaryl-CoA acetoacetate-lyase (acetyl-CoA-forming), EC 4.1.3.4
   acetoacetate + acetyl-CoA(4-) ⇌ (3S)-3-hydroxy-3-methylglutaryl-CoA(5-)  (intracellular)
   Genes: REQ_15320
   KEGG R01360

4. acetyl-CoA:propanoyl-CoA 2-C-acetyltransferase, EC 2.3.1.16, 2.3.1.9
   CoA + 2-methylacetoacetyl-CoA(4-) ⇌ acetyl-CoA(4-) + propionyl-CoA(4-)  (intracellular)
   Genes: REQ_14930
   KEGG R00927

5. Propanoyl-CoA:carbon-dioxide ligase (ADP-forming), EC 6.4.1.3
   H(+) + (S)-methylmalonyl-CoA(5-) + ADP + phosphate ⇌ ATP + bicarbonate + propionyl-CoA(4-)  (intracellular)
   Genes: REQ_33850 or REQ_36560
   KEGG R01859

6. 3-Methylcrotonoyl-CoA:carbon-dioxide ligase (ADP-forming), EC 6.4.1.4
   H(+) + ADP + phosphate + 3-methylglutaconyl-CoA ⇌ ATP + 3-methylbut-2-enoyl-CoA + bicarbonate  (intracellular)
   Genes: REQ_36040
   KEGG R04138

7. 3-Hydroxyisopentyl-CoA hydro-lyase, EC 4.2.1.17
   H2O + 3-methylbut-2-enoyl-CoA ⇌ 3-hydroxyisovaleryl-CoA  (intracellular)
   Genes: REQ_03780 or REQ_05720 or REQ_07010 or REQ_07180 or REQ_07340 or REQ_10440 or REQ_11270 or REQ_12230 or REQ_14300 or REQ_14860 or REQ_17180 or REQ_17200 or REQ_31830 or REQ_36540
   KEGG R04137

8. (S)-Methylmalonate semialdehyde:NAD+ oxidoreductase (CoA-propanoylating), EC 1.2.1.27
   CoA + NAD(+) + (S)-methylmalonate semialdehyde ⇌ NADH(2-) + CO(2) + propionyl-CoA(4-)  (intracellular)
   Genes: REQ_17150
   KEGG R00935

9. R07603, EC 1.2.4.4
   2 H(+) + (S)-3-methyl-2-oxovalerate + Thiamine diphosphate ⇌ CO(2) + 2-Methyl-1-hydroxybutyl-TPP  (intracellular)
   Genes: REQ_11210 or REQ_34150 or REQ_38520
   KEGG R07603

10. R07604, EC 1.2.4.4
   H(+) + [Dihydrolipoyllysine-residue (2-methylpropanoyl)transferase] S-(2-methylbutanoyl)dihydrolipoyllysine + Thiamine diphosphate ⇌ 2-Methyl-1-hydroxybutyl-TPP + Enzyme N6-(lipoyl)lysine  (intracellular)
   Genes: REQ_11210 or REQ_34150 or REQ_38520
   KEGG R07604

11. enzyme N6-(dihydrolipoyl)lysine:NAD+ oxidoreductase, EC 1.8.1.4
   H(+) + NADH(2-) + Enzyme N6-(lipoyl)lysine ⇌ dihydrolipoylprotein + NAD(+)  (intracellular)
   Genes: REQ_11210 or REQ_34150 or REQ_38520 or REQ_28420 or REQ_16930 or REQ_16940 or REQ_16950 or REQ_28930
   KEGG R07618

12. (S)-2-methylbutanoyl-CoA:enzyme N6-(dihydrolipoyl)lysine S-(2-methylbutanoyl)transferase, EC 2.3.1.168
   dihydrolipoylprotein + 2-methylbutanoyl-CoA ⇌ CoA + [Dihydrolipoyllysine-residue (2-methylpropanoyl)transferase] S-(2-methylbutanoyl)dihydrolipoyllysine  (intracellular)
   Genes: REQ_11210 or REQ_34150 or REQ_38520
   KEGG R03174

13. 3-Hydroxy-2-methylpropanoate:NAD+ oxidoreductase, EC 1.1.1.31, 1.1.1.35
   3-hydroxy-2-isobutyrate + NAD(+) ⇌ H(+) + NADH(2-) + (S)-methylmalonate semialdehyde  (intracellular)
   Genes: REQ_03780 or MetaCyc_GHKP_105_MONOMER or MetaCyc_GHKP_1651_MONOMER
   KEGG R05066

14. L-3-amino-isobutanoate:2-oxoglutarate aminotransferase, EC 2.6.1.22
   2-oxoglutarate + (S)-3-aminoisobutyric acid zwitterion ⇌ L-glutamate + (S)-methylmalonate semialdehyde  (intracellular)
   Genes: REQ_17770
   KEGG R04188

15. L-Valine:2-oxoglutarate aminotransferase, EC 2.6.1.42, 2.6.1.6
   3-methyl-2-oxobutanoate + L-glutamate ⇌ L-valine zwitterion + 2-oxoglutarate  (intracellular)
   Genes: REQ_28380 or REQ_39640 or REQ_40510 or MetaCyc_GHKP_2735_MONOMER or MetaCyc_GHKP_3842_MONOMER
   KEGG R01214

16. L-Isoleucine:2-oxoglutarate aminotransferase, EC 2.6.1.42, 2.6.1.67
   2-oxoglutarate + L-isoleucine zwitterion ⇌ (S)-3-methyl-2-oxovalerate + L-glutamate  (intracellular)
   Genes: REQ_28380 or REQ_39640 or MetaCyc_GHKP_2735_MONOMER or MetaCyc_GHKP_3842_MONOMER
   KEGG R02199

17. L-Isoleucine:oxygen oxidoreductase (deaminating), EC 1.4.3.2
   H2O + L-isoleucine zwitterion + dioxygen ⇌ NH4(+) + hydrogen peroxide + (S)-3-methyl-2-oxovalerate  (intracellular)
   Genes: REQ_28380 or REQ_39640
   KEGG R02197

18. L-leucine:NAD+ oxidoreductase (deaminating), EC 1.4.1.9
   H(+) + NADH(2-) + NH4(+) + 4-methyl-2-oxopentanoate ⇌ L-leucine zwitterion + H2O + NAD(+)  (intracellular)
   Genes: REQ_28380 or REQ_39640
   KEGG R01088

19. L-Leucine:2-oxoglutarate aminotransferase, EC 2.6.1.42, 2.6.1.6, 2.6.1.67
   4-methyl-2-oxopentanoate + L-glutamate ⇌ L-leucine zwitterion + 2-oxoglutarate  (intracellular)
   Genes: REQ_28380 or REQ_39640 or MetaCyc_GHKP_2735_MONOMER or MetaCyc_GHKP_3842_MONOMER
   KEGG R01090

20. (2S,3S)-3-hydroxy-2-methylbutanoyl-CoA:NAD+ oxidoreductase, EC 1.1.1.178, 1.1.1.35
   H(+) + NADH(2-) + 2-methylacetoacetyl-CoA(4-) ⇌ (2S,3S)-3-hydroxy-2-methylbutanoyl-CoA(4-) + NAD(+)  (intracellular)
   Genes: REQ_03780
   KEGG R04203

21. (2S,3S)-3-Hydroxy-2-methylbutanoyl-CoA hydro-liase, EC 4.2.1.17
   H2O + 2-methylbut-2-enoyl-CoA ⇌ (2S,3S)-3-hydroxy-2-methylbutanoyl-CoA(4-)  (intracellular)
   Genes: REQ_03780 or REQ_05720 or REQ_07010 or REQ_07180 or REQ_07340 or REQ_10440 or REQ_11270 or REQ_12230 or REQ_14300 or REQ_14860 or REQ_17180 or REQ_17200 or REQ_31830 or REQ_36540
   KEGG R04204

22. L-Valine:NAD+ oxidoreductase(deaminating), EC 1.4.1.23, 1.4.1.9
   H(+) + NADH(2-) + NH4(+) + 3-methyl-2-oxobutanoate ⇌ L-valine zwitterion + H2O + NAD(+)  (intracellular)
   Genes: REQ_28380 or REQ_39640 or REQ_40510
   KEGG R01434

23. (R)-Methylmalonyl-CoA CoA-carbonylmutase, EC 5.4.99.2
   succinyl-CoA(5-) ⇌ (R)-methylmalonyl-CoA(5-)  (intracellular)
   Genes: REQ_22660 or REQ_22670
   KEGG R00833

24. Methylmalonyl-CoA epimerase, EC 5.1.99.1
   (R)-methylmalonyl-CoA(5-) ⇌ (S)-methylmalonyl-CoA(5-)  (intracellular)
   Genes: REQ_17690
   KEGG R02765

25. (S)-3-Hydroxyisobutyryl-CoA hydro-lyase, EC 4.2.1.17
   H2O + methacrylyl-CoA ⇌ (S)-3-hydroxyisobutyryl-CoA  (intracellular)
   Genes: REQ_03780 or REQ_05720 or REQ_07010 or REQ_07180 or REQ_07340 or REQ_10440 or REQ_11270 or REQ_12230 or REQ_14300 or REQ_14860 or REQ_17180 or REQ_17200 or REQ_31830 or REQ_36540
   KEGG R04224

Genes: REQ_11210, REQ_34150, REQ_38520, REQ_28420, REQ_16930, REQ_16940, REQ_16950, REQ_28930, REQ_03770, REQ_07060, REQ_07230, REQ_07270, REQ_12790, REQ_17700, REQ_21310, REQ_33610, REQ_41010, REQ_43700, REQ_15320, REQ_10640, REQ_10650, REQ_33540, REQ_33550, REQ_44230, REQ_44240, REQ_36040, REQ_03780, REQ_05720, REQ_07010, REQ_07180, REQ_07340, REQ_10440, REQ_11270, REQ_12230, REQ_14300, REQ_14860, REQ_17180, REQ_17200, REQ_31830, REQ_36540, REQ_28380, REQ_39640, REQ_40510, MetaCyc_GHKP_2735_MONOMER, MetaCyc_GHKP_3842_MONOMER, REQ_14930, MetaCyc_GHKP_105_MONOMER, MetaCyc_GHKP_1651_MONOMER, REQ_22660, REQ_22670, REQ_17690, REQ_33850, REQ_36560, REQ_17150, REQ_17770